EMBL GEMs Trueperella pyogenes TP6375: Exchange and demand reactions
Organism: Trueperella pyogenes TP6375
137 reactions.

Boundary reactions, extracellular space, both ways: D-Glucose; H2O; Meso-2,6-Diaminoheptanedioate; H+; 2-Phosphoglycolate; L-Leucine; L-alanine-D-glutamate-meso-2,6-diaminoheptanedioate; L-Alanine; 4-Hydroxy-L-threonine; Chloride; 5-Dehydro-D-gluconate; Dextrin; L-Arabinose; L Arabinitol; 4-Aminobutanoate; Acetaldehyde; N-Acetyl-D-glucosamine; Choline; N-Acetylneuraminate; Phosphate; Riboflavin; R Acetoin; Ammonium; Adenine; L-Malate; D-Alanyl-D-alanine; L-Asparagine; L-Cysteine; D-Alanine; L-Glutamine; Glycine; L-Serine; L-Arginine; Cys-Gly; Maltose; Amylose (n=300 repeat units, alpha-1,4-glc); N-Acetyl-D-glucosamine(anhydrous)N-Acetylmuramic acid; D Arabinose; Fe3+; L-Lysine; L-Phenylalanine; Potassium; L-Proline; Beta-Alanine; Cellobiose; R R 2 3 Butanediol; Calcium; Choline sulfate; N,N'-diacetylchitobiose; Magnesium; Mn2+; Co2+; Zinc; Succinate; Formate; CMP; CO2; Cu2+; O2; L-Glutamate; Cytidine; Decanoate (n-C10:0); D-Lactate; Deoxyribose; D-Serine; D-Galacturonate; D-Fructose 6-phosphate; Fe2+; Fe-enterobactin; Folate; D-Fructose; L-Fucose; D-Glucose 6-phosphate; D-Galactose; Galactitol; D-Glucosamine 6-phosphate; D-Gluconate; D Gluconate; Glycerol 3-phosphate; D-Glyceraldehyde; Glycine betaine; Glycolate; Glycogen (n=1500 repeat units) (glc alpha 1,4/6 glc); Glycerol; Guanine; Hydrogen sulfide; L-Histidine; 4-Hydroxyphenylacetate; Hypoxanthine; Hexanoate (n-C6:0); Isocitrate; Indole 3 acetaldehyde; L-Idonate; L-Isoleucine; Myo-Inositol; Lactose; KDO(2)-lipid (A); L-Lactate; Laminaribiose; Laminarin (n=30 repeat units, beta -1,3 glc); Maltoheptaose; D-Mannose 6-phosphate; Two linked disacharide pentapeptide murein units (uncrosslinked, middle of chain); Two disacharide linked murein units, pentapeptide crosslinked tetrapeptide (A2pm->D-ala) (middle of chain); Two disacharide linked murein units, pentapeptide corsslinked tripeptide (A2pm->A2pm) (middle of chain); Three linked disacharide pentapeptide murein units (uncrosslinked, middle of chain); Three disacharide linked murein units (pentapeptide crosslinked tetrapeptide (A2pm->D-ala) tetrapeptide corsslinked tetrapeptide (A2pm->D-ala)) (middle of chain); Melibiose; L-Methionine; Undecaprenyl-diphospho-N-acetylmuramoyl-(N-acetylglucosamine)-L-ala-D-glu-meso-2,6-diaminopimeloyl-D-ala-D-ala; Undecaprenyl diphosphate; Nicotinamide; Nitrite; UMP; Nitrate; Undecaprenyl diphosphate galactose-rhamnose-mannose-abequose-acetyl; Octanoate (n-C8:0); Quinate; L-Tryptophan; L-Tyrosine; L-Valine; Spermidine; Urea; D-Ribose; Salmochelin-S4; D-Sorbitol; Shikimate; Sucrose; D-tartrate; Thiamin; Thymine; Trehalose; Tetradecenoate (n-C14:1); Uracil; Xanthosine; D-Xylose.
Boundary reactions, cytosol, leaves the system: (2R,4S)-2-methyl-2,3,3,4-tetrahydroxytetrahydrofuran.